One subsystem of Path2Models BMID000000141215, a genome-scale metabolic model of Acetobacter pasteurianus IFO 3283-26: 20 reactions and 16 genes.
The model assigns no subsystems; reactions are grouped by the KEGG pathway of their KEGG reaction, so a group may be only a fragment of its pathway. Arrows are two-way because the pipeline did not curate directions.

- D-fructofuranose 1,6-bisphosphate(4-) ⇌ D-glyceraldehyde 3-phosphate + glycerone phosphate in the intracellular. D-fructose-1,6-bisphosphate D-glyceraldehyde-3-phosphate-lyase (glycerone-phosphate-forming) (EC 4.1.2.13), encoded by APA26_02600. KEGG R01068, R01070.
- sedoheptulose 7-phosphate(2-) + D-glyceraldehyde 3-phosphate ⇌ D-xylulose 5-phosphate(2-) + D-ribose 5-phosphate in the intracellular. Sedoheptulose-7-phosphate:D-glyceraldehyde-3-phosphate glycolaldehyde transferase (EC 2.2.1.1), encoded by APA26_00390 or APA26_23110. KEGG R01641.
- H(+) + AMP + 5-phosphoribosyl diphosphate ⇌ ATP + D-ribose 5-phosphate in the intracellular. ATP:D-ribose-5-phosphate diphosphotransferase (EC 2.7.6.1), encoded by APA26_04120. KEGG R01049.
- D-ribulose 5-phosphate(2-) ⇌ D-ribose 5-phosphate in the intracellular. D-ribose-5-phosphate aldose-ketose-isomerase (EC 5.3.1.20, 5.3.1.6), encoded by APA26_23160. KEGG R01056.
- alpha-D-ribose 1-phosphate(2-) ⇌ D-ribose 5-phosphate in the intracellular. D-Ribose 1,5-phosphomutase (EC 5.4.2.2, 5.4.2.7), encoded by APA26_15810. KEGG R01057.
- D-xylulose 5-phosphate(2-) ⇌ D-ribulose 5-phosphate(2-) in the intracellular. D-Ribulose-5-phosphate 3-epimerase (EC 5.1.3.1), encoded by APA26_08750. KEGG R01529.
- CO(2) + D-ribulose 5-phosphate(2-) + NADPH ⇌ 6-phosphonatooxy-D-gluconate + NADP(+) in the intracellular. 6-phospho-D-gluconate:NADP+ 2-oxidoreductase (decarboxylating) (EC 1.1.1.-, 1.1.1.44), encoded by APA26_23130. KEGG R01528.
- H2O + 6-O-phosphono-D-glucono-1,5-lactone ⇌ H(+) + 6-phosphonatooxy-D-gluconate in the intracellular. 6-Phospho-D-glucono-1,5-lactone lactonohydrolase (EC 3.1.1.31), encoded by APA26_23150. KEGG R02035.
- H(+) + 6-phosphonatooxy-D-gluconate + ADP ⇌ ATP + D-gluconate in the intracellular. ATP:D-Gluconate 6-phosphotransferase (EC 2.7.1.12), encoded by APA26_23170. KEGG R01737.
- H2O + D-glucono-1,5-lactone ⇌ H(+) + D-gluconate in the intracellular. D-Glucono-1,5-lactone lactonohydrolase (EC 3.1.1.17), encoded by APA26_06170. KEGG R01519.
- H(+) + 6-O-phosphono-D-glucono-1,5-lactone + NADPH ⇌ NADP(+) + beta-D-glucose 6-phosphate(2-) in the intracellular. D-glucose-6-phosphate:NADP+ 1-oxidoreductase (EC 1.1.1.49), encoded by APA26_18870. KEGG R00835, R02736.
- alpha-D-glucose 6-phosphate(2-) ⇌ beta-D-glucose 6-phosphate(2-) in the intracellular. alpha-D-Glucose 6-phosphate ketol-isomerase (EC 5.1.3.15, 5.3.1.9), encoded by APA26_23120. KEGG R02739.
- D-xylulose 5-phosphate(2-) + D-erythrose 4-phosphate(2-) ⇌ D-glyceraldehyde 3-phosphate + beta-D-fructofuranose 6-phosphate(2-) in the intracellular. D-Fructose 6-phosphate:D-glyceraldehyde-3-phosphate glycolaldehyde transferase (EC 2.2.1.1), encoded by APA26_00390 or APA26_23110. KEGG R01067, R01830.
- D-erythrose 4-phosphate(2-) + beta-D-fructofuranose 6-phosphate(2-) ⇌ sedoheptulose 7-phosphate(2-) + D-glyceraldehyde 3-phosphate in the intracellular. sedoheptulose-7-phosphate:D-glyceraldehyde-3-phosphate glyceronetransferase (EC 2.2.1.2), encoded by APA26_23120. KEGG R01827, R08575.
- H2O + D-fructofuranose 1,6-bisphosphate(4-) ⇌ beta-D-fructofuranose 6-phosphate(2-) + phosphate in the intracellular. D-Fructose-1,6-bisphosphate 1-phosphohydrolase (EC 3.1.3.11), encoded by APA26_21350. KEGG R00762, R04780.
- beta-D-fructofuranose 6-phosphate(2-) ⇌ alpha-D-glucose 6-phosphate(2-) in the intracellular. alpha-D-Glucose 6-phosphate ketol-isomerase (EC 5.3.1.9), encoded by APA26_23120. KEGG R02740.
- H(+) + D-fructofuranose 1,6-bisphosphate(4-) + ADP ⇌ ATP + beta-D-fructofuranose 6-phosphate(2-) in the intracellular. ATP:D-fructose-6-phosphate 1-phosphotransferase (EC 2.7.1.11), encoded by APA26_21350. KEGG R00756, R04779.
- H(+) + AMP + D-fructofuranose 1,6-bisphosphate(4-) ⇌ ADP + beta-D-fructofuranose 6-phosphate(2-) in the intracellular. ADP:D-fructose-6-phosphate 1-phosphotransferase (EC 2.7.1.146), encoded by APA26_21350. KEGG R05805, R09084.
- D-glucono-1,5-lactone + Ubiquinol ⇌ D-glucopyranose + Ubiquinone in the intracellular. D-glucose:ubiquinone oxidoreductase (EC 1.1.5.2), encoded by APA26_06330 or APA26_14620. KEGG R06620.
- AH2 + D-glucono-1,5-lactone ⇌ D-glucopyranose + an oxidized electron acceptor in the intracellular. D-glucose:acceptor 1-oxidoreductase (EC 1.1.99.10, 1.1.99.35), encoded by APA26_06330 or APA26_14620. KEGG R00305.

Subsystem: Pentose phosphate pathway